A KEGG organism pathway
Organism: Streptomyces sp. ICC4 (Prokaryotes > Bacteria > Actinomycetota > Streptomyces)
The steps and any description are KEGG's general ones. This genome's genes are matched to them by orthology.
Only part of this genome's gene assignments is listed here.

Genes
* DRB89_38600: peptidylprolyl isomerase [K03767; EC 5.2.1.8]

Name of this pathway: Viral life cycle - HIV-1 - Streptomyces sp. ICC4
KEGG pathway stic03250
Class: Genetic Information Processing > Information processing in viruses
